Pathway: Taurine and hypotaurine metabolism - Arsenophonus apicola aApi_AU
KEGG pathway aapc00430
Organism: Arsenophonus apicola aApi_AU (Prokaryotes > Bacteria > Enterobacteria > Arsenophonus)
Projected from a reference pathway through KEGG orthologs, so not all of it need apply to this organism.
Only part of this genome's gene assignments is listed here.
Class: Metabolism > Metabolism of other amino acids

[Phosphate acetyltransferase-acetate kinase pathway, acetyl-CoA => acetate (module M00579, complete in this genome)]
Step 1: Acetyl-CoA <=> Acetyl phosphate. Acetyl-CoA + Orthophosphate <=> CoA + Acetyl phosphate (R00230, EC 2.3.1.8). Catalysed by phosphate acetyltransferase: pta (QG404_06255).
Step 2: Acetyl phosphate <=> Acetate. ATP + Acetate <=> ADP + Acetyl phosphate (R00315, EC 2.7.2.1). Catalysed by acetate kinase: QG404_06260.

[Modules complete in this genome]
Phosphate acetyltransferase-acetate kinase pathway, acetyl-CoA => acetate (M00579)
